Pathway: Amino sugar and nucleotide sugar metabolism - Candidatus Nanosynbacter sp. HMT-352
KEGG pathway nanh00520
Organism: Candidatus Nanosynbacter sp. HMT-352 (Prokaryotes > Bacteria > Bacteria incertae sedis > Nanosynbacter)
The steps and any description are KEGG's general ones. This genome's genes are matched to them by orthology.
Only part of this genome's gene assignments is listed here.
Class: Metabolism > Glycan biosynthesis and metabolism

Reactions:
  UDP-N-acetyl-3-(1-carboxyvinyl)-D-glucosamine => UDP-N-acetylmuramate. UDP-N-acetylmuramate + NAD+ <=> UDP-N-acetyl-3-(1-carboxyvinyl)-D-glucosamine + NADH + H+ (R03191, EC 1.3.1.98). Catalysed by UDP-N-acetylmuramate dehydrogenase: murB (LR957_02625).
  UDP-N-acetyl-3-(1-carboxyvinyl)-D-glucosamine => UDP-N-acetylmuramate. UDP-N-acetylmuramate + NADP+ <=> UDP-N-acetyl-3-(1-carboxyvinyl)-D-glucosamine + NADPH + H+ (R03192, EC 1.3.1.98). Catalysed by UDP-N-acetylmuramate dehydrogenase: murB.
  UDP-glucose <=> UDP-alpha-D-galactose (R00291, EC 5.1.3.2). Catalysed by UDP-glucose 4-epimerase: galE (LR957_03120).
  D-Glucose 1-phosphate => dTDP-glucose. dTTP + D-Glucose 1-phosphate <=> Diphosphate + dTDP-glucose (R02328, EC 2.7.7.24). Catalysed by glucose-1-phosphate thymidylyltransferase: rfbA (LR957_03275).
